YL44 (AGStecher/OMM12-Resource): glycolysis III (from glucose)
Organism: Akkermansia muciniphila
39 reactions and 12 genes.

1. 2-phospho-D-glycerate hydro-lyase (phosphoenolpyruvate-forming), EC 4.2.1.11
   2-Phospho-D-glycerate ⇌ H2O + Phosphoenolpyruvate  (cytosol)
   Genes: QQR33002_1 or QQR33334_1

2. ATP:pyruvate 2-O-phosphotransferase, EC 2.7.1.40
   H+ + ADP + Phosphoenolpyruvate → Pyruvate + ATP  (cytosol)
   Genes: QQR32565_1

3. GTP:pyruvate 2-O-phosphotransferase, EC 2.7.1.40
   H+ + Phosphoenolpyruvate + GDP → Pyruvate + GTP  (cytosol)
   Genes: QQR32565_1

4. CTP:pyruvate 2-O-phosphotransferase, EC 2.7.1.40
   H+ + Phosphoenolpyruvate + CDP → Pyruvate + CTP  (cytosol)
   Genes: QQR32565_1

5. CTP:D-fructose-6-phosphate 1-phosphotransferase, EC 2.7.1.11
   CTP + D-fructose-6-phosphate → H+ + CDP + D-fructose-1,6-bisphosphate  (cytosol)
   Genes: QQR32362_1 or QQR33568_1

6. D-fructose-1,6-bisphosphate D-glyceraldehyde-3-phosphate-lyase (glycerone-phosphate-forming), EC 4.1.2.13, 4.1.2.7
   D-fructose-1,6-bisphosphate ⇌ Glycerone-phosphate + Glyceraldehyde3-phosphate  (cytosol)
   Genes: QQR32847_1

7. D-glyceraldehyde-3-phosphate aldose-ketose-isomerase, EC 5.3.1.1
   Glyceraldehyde3-phosphate ⇌ Glycerone-phosphate  (cytosol)
   Genes: QQR32689_1

8. Sedoheptulose 1,7-bisphosphate D-glyceraldehyde-3-phosphate-lyase, EC 4.1.2.13, 4.1.2.7
   Sedoheptulose 1,7-bisphosphate ⇌ Glycerone-phosphate + D-Erythrose4-phosphate  (cytosol)
   Genes: QQR32847_1

9. D-Fructose 1-phosphate D-glyceraldehyde-3-phosphate-lyase, EC 4.1.2.13, 4.1.2.7
   D-fructose-1-phosphate ⇌ Glycerone-phosphate + D-Glyceraldehyde  (cytosol)
   Genes: QQR32847_1

10. beta-D-fructose-1,6-bisphosphate D-glyceraldehyde-3-phosphate-lyase (glycerone-phosphate-forming), EC 4.1.2.13, 4.1.2.7
   1,6-di-O-phosphonato-beta-D-fructofuranose ⇌ Glycerone-phosphate + Glyceraldehyde3-phosphate  (cytosol)
   Genes: QQR32847_1

11. D-Glyceraldehyde-3-phosphate:NAD+ oxidoreductase(phosphorylating), EC 1.2.1.12
   Phosphate + NAD + Glyceraldehyde3-phosphate ⇌ H+ + NADH + 1,3-Bisphospho-D-glycerate  (cytosol)
   Genes: QQR33507_1

12. ATP:3-phospho-D-glycerate 1-phosphotransferase, EC 2.7.2.3
   ATP + 3-Phosphoglycerate ⇌ ADP + 1,3-Bisphospho-D-glycerate  (cytosol)
   Genes: QQR33508_1

13. CTP:Sedoheptulose 7-phosphate 1-phosphotransferase, EC 2.7.1.11
   CTP + Sedoheptulose7-phosphate → H+ + CDP + Sedoheptulose 1,7-bisphosphate  (cytosol)
   Genes: QQR32362_1 or QQR33568_1

14. CTP:D-Tagatose 6-phosphate 1-phosphotransferase, EC 2.7.1.11
   CTP + D-Tagatose 6-phosphate → H+ + CDP + D-Tagatose 1,6-biphosphate  (cytosol)
   Genes: QQR32362_1 or QQR33568_1

15. CTP:D-fructose-6-phosphate 1-phosphotransferase, EC 2.7.1.11
   CTP + 6-O-phosphonato-beta-D-fructofuranose → H+ + CDP + 1,6-di-O-phosphonato-beta-D-fructofuranose  (cytosol)
   Genes: QQR32362_1 or QQR33568_1

16. UTP:pyruvate 2-O-phosphotransferase, EC 2.7.1.40
   H+ + UDP + Phosphoenolpyruvate → Pyruvate + UTP  (cytosol)
   Genes: QQR32565_1

17. UTP:D-fructose-6-phosphate 1-phosphotransferase, EC 2.7.1.11
   UTP + D-fructose-6-phosphate → H+ + UDP + D-fructose-1,6-bisphosphate  (cytosol)
   Genes: QQR32362_1 or QQR33568_1

18. UTP:Sedoheptulose 7-phosphate 1-phosphotransferase, EC 2.7.1.11
   UTP + Sedoheptulose7-phosphate → H+ + UDP + Sedoheptulose 1,7-bisphosphate  (cytosol)
   Genes: QQR32362_1 or QQR33568_1

19. UTP:D-Tagatose 6-phosphate 1-phosphotransferase, EC 2.7.1.11
   UTP + D-Tagatose 6-phosphate → H+ + UDP + D-Tagatose 1,6-biphosphate  (cytosol)
   Genes: QQR32362_1 or QQR33568_1

20. UTP:D-fructose-6-phosphate 1-phosphotransferase, EC 2.7.1.11
   UTP + 6-O-phosphonato-beta-D-fructofuranose → H+ + UDP + 1,6-di-O-phosphonato-beta-D-fructofuranose  (cytosol)
   Genes: QQR32362_1 or QQR33568_1

21. ITP:pyruvate 2-O-phosphotransferase, EC 2.7.1.40
   H+ + Phosphoenolpyruvate + IDP → Pyruvate + ITP  (cytosol)
   Genes: QQR32565_1

22. ITP:D-fructose-6-phosphate 1-phosphotransferase, EC 2.7.1.11
   ITP + D-fructose-6-phosphate → H+ + IDP + D-fructose-1,6-bisphosphate  (cytosol)
   Genes: QQR32362_1 or QQR33568_1

23. ITP:Sedoheptulose 7-phosphate 1-phosphotransferase, EC 2.7.1.11
   ITP + Sedoheptulose7-phosphate → H+ + IDP + Sedoheptulose 1,7-bisphosphate  (cytosol)
   Genes: QQR32362_1 or QQR33568_1

24. ITP:D-Tagatose 6-phosphate 1-phosphotransferase, EC 2.7.1.11
   ITP + D-Tagatose 6-phosphate → H+ + IDP + D-Tagatose 1,6-biphosphate  (cytosol)
   Genes: QQR32362_1 or QQR33568_1

25. ITP:D-fructose-6-phosphate 1-phosphotransferase, EC 2.7.1.11
   ITP + 6-O-phosphonato-beta-D-fructofuranose → H+ + IDP + 1,6-di-O-phosphonato-beta-D-fructofuranose  (cytosol)
   Genes: QQR32362_1 or QQR33568_1

26. dATP:pyruvate 2-O-phosphotransferase, EC 2.7.1.40
   H+ + Phosphoenolpyruvate + dADP → Pyruvate + dATP  (cytosol)
   Genes: QQR32565_1

27. dGTP:pyruvate 2-O-phosphotransferase, EC 2.7.1.40
   H+ + Phosphoenolpyruvate + dGDP → Pyruvate + dGTP  (cytosol)
   Genes: QQR32565_1

28. NTP:pyruvate O2-phosphotransferase, EC 2.7.1.40
   H+ + Phosphoenolpyruvate + NDP → Pyruvate + NTP  (cytosol)
   Genes: QQR32565_1

29. D-glucose-6-phosphate aldose-ketose-isomerase, EC 5.3.1.9
   D-glucose-6-phosphate ⇌ D-fructose-6-phosphate  (cytosol)
   Genes: QQR34054_1

30. ATP:D-fructose-6-phosphate 1-phosphotransferase, EC 2.7.1.11
   ATP + D-fructose-6-phosphate → H+ + ADP + D-fructose-1,6-bisphosphate  (cytosol)
   Genes: QQR32362_1 or QQR33568_1

31. beta-D-Glucose 6-phosphate ketol-isomerase, EC 5.3.1.9
   beta-D-Glucose 6-phosphate ⇌ D-fructose-6-phosphate  (cytosol)
   Genes: QQR34054_1

32. 2,3-bisphospho-D-glycerate 2-phosphohydrolase, EC 5.4.2.11, 3.1.3.13
   H2O + DPG → Phosphate + 2 H+ + 3-Phosphoglycerate  (cytosol)
   Genes: QQR32895_1

33. 2-Phospho-D-glycerate 2,3-phosphomutase, EC 5.4.2.12
   2-Phospho-D-glycerate ⇌ 3-Phosphoglycerate  (cytosol)
   Genes: QQR32463_1 or QQR32895_1

34. ATP:Sedoheptulose 7-phosphate 1-phosphotransferase, EC 2.7.1.11
   ATP + Sedoheptulose7-phosphate → H+ + ADP + Sedoheptulose 1,7-bisphosphate  (cytosol)
   Genes: QQR32362_1 or QQR33568_1

35. alpha-D-Glucose 6-phosphate ketol-isomerase, EC 5.3.1.9
   D-glucose-6-phosphate ⇌ beta-D-Glucose 6-phosphate  (cytosol)
   Genes: QQR34054_1

36. ATP:D-tagatose-6-phosphate 1-phosphotransferase, EC 2.7.1.11
   ATP + D-Tagatose 6-phosphate → H+ + ADP + D-Tagatose 1,6-biphosphate  (cytosol)
   Genes: QQR32362_1 or QQR33568_1

37. 3-Phospho-D-erythronate hydro-lyase, EC 4.2.1.11
   3-Phospho-D-erythronate ⇌ H2O + Phosphoenol-4-deoxy-3-tetrulosonate  (cytosol)
   Genes: QQR33002_1 or QQR33334_1

38. alpha-D-Glucose 6-phosphate ketol-isomerase, EC 5.3.1.9
   6-O-phosphonato-alpha-D-glucopyranose ⇌ 6-O-phosphonato-beta-D-fructofuranose  (cytosol)
   Genes: QQR34054_1

39. ATP:D-fructose-6-phosphate 1-phosphotransferase, EC 2.7.1.11
   ATP + 6-O-phosphonato-beta-D-fructofuranose → H+ + ADP + 1,6-di-O-phosphonato-beta-D-fructofuranose  (cytosol)
   Genes: QQR32362_1 or QQR33568_1